ARGSYN-SUCC-PWY in an organism or community that the file does not name
Subsystem of B_producta (DriesClose/Validation-PaRMMoSaHN), a genome-scale metabolic model of an organism or community that the file does not name. It holds 5 reactions and 7 genes.

1. hydrogen-carbonate:L-glutamine amido-ligase (ADP-forming, carbamate-phosphorylating), EC 6.3.5.5, 2.7.2.9
   H2O + 2 ATP + L-Glutamine + H2CO3 → Phosphate + 2 H+ + 2 ADP + L-Glutamate + Carbamoylphosphate  (cytosol)
   Genes: OCPOBL_02035 and (OCPOBL_02040 or OCPOBL_04465)

2. N2-succinyl-L-ornithine:2-oxoglutarate 5-aminotransferase, EC 2.6.1.81
   2-Oxoglutarate + N2-Succinyl-L-ornithine ⇌ L-Glutamate + N-Succinyl-L-glutamate 5-semialdehyde  (cytosol)
   Genes: OCPOBL_27425

3. L-Citrulline:L-aspartate ligase (AMP-forming), EC 6.3.4.5
   ATP + L-Aspartate + Citrulline → PPi + 2 H+ + AMP + L-Argininosuccinate  (cytosol)
   Genes: OCPOBL_27400

4. 2-(Nomega-L-arginino)succinate arginine-lyase (fumarate-forming), EC 4.3.2.1
   L-Argininosuccinate ⇌ Fumarate + L-Arginine  (cytosol)
   Genes: OCPOBL_04220 or OCPOBL_28185

5. rxn07456, EC 6.3.5.5, 2.7.2.9
   NH3 + 2 ATP + H2CO3 → Phosphate + 2 H+ + 2 ADP + Carbamoylphosphate  (cytosol)
   Genes: OCPOBL_02035 and (OCPOBL_02040 or OCPOBL_04465)